Roseibacterium-elongatum (paromita98/RECONSTRUCTION-OF-GENOME-SCALE-METABOLIC-MODEL): L-methionine degradation III
Organism: Roseicyclus elongatus
18 reactions and 2 genes.

reaction | equation | compartment | EC | gene rule | PMID
rxn00011_c0: pyruvate:thiamin diphosphate acetaldehydetransferase (decarboxylating) | H+ + Pyruvate + TPP -> CO2 + 2-Hydroxyethyl-ThPP | cytosol | 2.2.1.6, 4.1.3.18 | NZ_CP004372_1_2994603_2996321 | -
rxn00543_c0: Ethanol:NAD+ oxidoreductase | NAD + Ethanol <-> H+ + NADH + Acetaldehyde | cytosol | 1.1.1.1 | - | -
rxn00763_c0: Glycerol:NAD+ oxidoreductase | NAD + Glycerol <-> H+ + NADH + D-Glyceraldehyde | cytosol | 1.1.1.1 | - | -
rxn01530_c0: Retinol:NAD+ oxidoreductase | NAD + Retinol <-> H+ + NADH + Retinal | cytosol | 1.1.1.105 | NZ_CP004372_1_1499462_1498662 | -
rxn01710_c0: Propane-1,3-diol:NAD+ 1-oxidoreductase | H+ + NADH + Propanal <-> NAD + Optal | cytosol | 1.1.1.1 | - | -
rxn01902_c0: Phenylethylalcohol:NAD+ oxidoreductase | NAD + 2-phenylethanol <-> H+ + NADH + alpha-Tolualdehyde | cytosol | 1.1.1.1 | - | -
rxn02996_c0: 4-Hydroxyphenylethanol:NAD+ oxidoreductase | NAD + Tyrosol <-> H+ + NADH + 4-Hydroxyphenylacetaldehyde | cytosol | 1.1.1.1 | - | -
rxn03282_c0: rxn03282 | NAD + 5beta-Cholestane-3alpha,7alpha,26-triol <-> H+ + NADH + 3alpha,7alpha-Dihydroxy-5beta-cholestan-26-al | cytosol | 1.1.1.1 | - | -
rxn03333_c0: 3,4-Dihydroxyphenylethyleneglycol:NAD+ oxidoreductase | NAD + 3,4-Dihydroxyphenylethyleneglycol <-> H+ + NADH + 3,4-Dihydroxymandelaldehyde | cytosol | 1.1.1.1 | - | -
rxn03955_c0: 3-Methylbutanol:NAD(P) oxidoreductase | NAD + Isoamyl alcohol <-> H+ + NADH + 3-Methylbutanal | cytosol | 1.1.1.1 | - | -
rxn04726_c0: 1-hydroxymethylnaphthalene:NAD+ oxidoreductase | NAD + 1-Naphthalenemethanol <-> H+ + NADH + 1-Naphthaldehyde | cytosol | 1.1.1.1 | - | -
rxn04736_c0: (2-naphthyl)methanol:NAD+ oxidoreductase | NAD + (2-Naphthyl)methanol <-> H+ + NADH + 2-Naphthaldehyde | cytosol | 1.1.1.1 | - | -
rxn04908_c0: Trichloroethanol:NAD+ oxidoreductase | H+ + NADH + Chloral hydrate -> H2O + NAD + Trichloroethanol | cytosol | 1.1.1.1 | - | -
rxn11809_c0: alcophosphamide:NAD+ oxidoreductase | H+ + NADH + Aldophosphamide <-> NAD + Alcophosphamide | cytosol | 1.1.1.1 | - | -
rxn11834_c0: 2-phenyl-1,3-propanediol monocarbamate:NAD+ oxidoreductase | NAD + 2-Phenyl-1,3-propanediol monocarbamate <-> H+ + NADH + 3-Carbamoyl-2-phenylpropionaldehyde | cytosol | 1.1.1.1 | - | -
rxn11838_c0: 4-hydroxy-5-phenyltetrahydro-1,3-oxazin-2-one:NAD+ oxidoreductase | NAD + 4-Hydroxy-5-phenyltetrahydro-1,3-oxazin-2-one <-> H+ + NADH + 5-Phenyl-1,3-oxazinane-2,4-dione | cytosol | 1.1.1.1 | - | -
rxn14054_c0: trans-3-Chloro-2-propene-1-ol:NAD+ oxidoreductase | NAD + trans-3-Chloro-2-propene-1-ol <-> H+ + NADH + 3-Chloroallyl aldehyde | cytosol | 1.1.1.1 | - | -
rxn14089_c0: cis-3-Chloro-2-propene-1-ol:NAD+ oxidoreductase | NAD + cis-3-Chloro-2-propene-1-ol <-> H+ + NADH + cis-3-Chloroallyl aldehyde | cytosol | 1.1.1.1 | - | -